sulfur oxidation I (aerobic) in Serinicoccus marinus
Subsystem of Serinicoccus-marinus (paromita98/RECONSTRUCTION-OF-GENOME-SCALE-METABOLIC-MODEL), a genome-scale metabolic model of Serinicoccus marinus. It holds 3 reactions.

reaction | equation | compartment | EC | gene rule | PMID
Sulfur:oxygen oxidoreductase | H2O + O2 + S -> H+ + Sulfite | cytosol | 1.13.11.18 | - | -
S-sulfanylglutathione:oxygen oxidoreductase | H2O + O2 + S-Sulfanylglutathione -> 2 H+ + GSH + Sulfite | cytosol | 1.13.11.18 | - | -
R08677 | H+ + GSH + S <-> S-Sulfanylglutathione | cytosol | 1.13.11.18 | - | -